KBase model GCF_001420915.1: Reactions with no subsystem (part 1 of 2)
Organism: Agarivorans gilvus
219 reactions and 201 genes.

reaction | equation | compartment | EC | gene rule | PMID
FACOAL160(ISO) | ATP + CoA + fa6 -> PPi + AMP + fa6coa | cytosol | 6.2.1.3 | AR383_RS04910 and AR383_RS03680 and AR383_RS02350 and AR383_RS12530 | -
isohexadecanoyl-1-acylglycerol-3-phosphate O-acyltransferase | fa6coa + 1-isohexadecanoyl-sn-glycerol 3-phosphate -> CoA + H+ + 1,2-diisohexadecanoyl-sn-glycerol 3-phosphate | cytosol | 2.3.1.51 | AR383_RS17190 and AR383_RS17600 and AR383_RS12515 | -
isohexadecanoyl-phosphatidate cytidylyltransferase | CTP + 1,2-diisohexadecanoyl-sn-glycerol 3-phosphate <-> PPi + H+ + CDP-1,2-diisohexadecanoylglycerol | cytosol | 2.7.7.41 | AR383_RS21035 | -
isohexadecanoyl-CDPdiacylglycerol-serine O-phosphatidyltransferase | L-Serine + CDP-1,2-diisohexadecanoylglycerol -> CMP + 2 H+ + Diisohexadecanoylphosphatidylserine | cytosol | 2.7.8.8 | AR383_RS12965 and AR383_RS07105 | -
isohexadecanoyl-phosphatidylserine decarboxylase | 2 H+ + Diisohexadecanoylphosphatidylserine <-> CO2 + Diisohexadecanoylphosphatidylethanolamine | cytosol | 4.1.1.65 | AR383_RS15845 | -
isohexadecanoyl-CDPdiacylglycerol:sn-glycerol-3-phosphate 3-phosphatidyltransferase | Glycerol-3-phosphate + CDP-1,2-diisohexadecanoylglycerol <-> CMP + Diisohexadecanoylphosphatidylglycerophosphate | cytosol | 2.7.8.5 | AR383_RS03210 | -
isohexadecanoyl-Phosphatidylglycerophosphate phosphohydrolase | H2O + Diisohexadecanoylphosphatidylglycerophosphate -> Phosphate + H+ + Diisohexadecanoylphosphatidylglycerol | cytosol | 3.1.3.27 | AR383_RS06575 | -
isohexadecanoyl-cardiolipin synthase | 2 Diisohexadecanoylphosphatidylglycerol <-> Glycerol + Isohexadecanoylcardiolipin (B. subtilis) | cytosol | - | AR383_RS11100 and AR383_RS01385 and AR383_RS18860 and AR383_RS01390 | -
stearoyl-cardiolipin synthase | 2 Phosphatidylglycerol dioctadecanoyl <-> Glycerol + Stearoylcardiolipin (B. subtilis) | cytosol | - | AR383_RS18860 and AR383_RS01385 and AR383_RS11100 and AR383_RS01390 | -
isoheptadecanoyl-cardiolipin synthase | 2 Diisoheptadecanoylphosphatidylglycerol <-> Glycerol + Isoheptadecanoylcardiolipin (B. subtilis) | cytosol | - | AR383_RS18860 and AR383_RS01385 and AR383_RS11100 and AR383_RS01390 | -
anteisoheptadecanoyl-cardiolipin synthase | 2 Dianteisoheptadecanoylphosphatidylglycerol <-> Glycerol + Anteisoheptadecanoylcardiolipin (B. subtilis) | cytosol | - | AR383_RS01385 and AR383_RS18860 and AR383_RS01390 and AR383_RS11100 | -
myristoyl-cardiolipin synthase | 2 Phosphatidylglycerol ditetradecanoyl <-> Glycerol + Myristoylcardiolipin (B. subtilis) | cytosol | - | AR383_RS11100 and AR383_RS01385 and AR383_RS18860 and AR383_RS01390 | -
isopentadecanoyl-cardiolipin synthase | 2 Diisopentadecanoylphosphatidylglycerol <-> Glycerol + Isopentadecanoylcardiolipin (B. subtilis) | cytosol | - | AR383_RS01385 and AR383_RS18860 and AR383_RS01390 and AR383_RS11100 | -
palmitoyl-cardiolipin synthase | 2 Phosphatidylglycerol dihexadecanoyl <-> Glycerol + Palmitoylcardiolipin (B. subtilis) | cytosol | - | AR383_RS01385 and AR383_RS11100 and AR383_RS01390 and AR383_RS18860 | -
isotetradecanoyl-cardiolipin synthase | 2 Diisotetradecanoylphosphatidylglycerol <-> Glycerol + Isotetradecanoylcardiolipin (B. subtilis) | cytosol | - | AR383_RS18860 and AR383_RS01385 and AR383_RS11100 and AR383_RS01390 | -
anteisopentadecanoyl-cardiolipin synthase | 2 Dianteisopentadecanoylphosphatidylglycerol <-> Glycerol + Anteisopentadecanoylcardiolipin (B. subtilis) | cytosol | - | AR383_RS18860 and AR383_RS01385 and AR383_RS11100 and AR383_RS01390 | -
GramNegativeBiomass auto biomass | 35.5403 H2O + 40.1102 ATP + 0.00309647 NAD + 0.00309647 NADP + 0.00309647 CoA + 0.00309647 FAD + 0.00309647 Pyridoxal phosphate + 0.00309647 S-Adenosyl-L-methionine + 0.219088 L-Glutamate + 0.00309647 Heme + 0.00309647 Mn2+ + 0.50987 Glycine + 0.00309647 Zn2+ + 0.427934 L-Alanine + 0.135407 GTP + 0.285438 L-Lysine + 0.200831 L-Aspartate + 0.00309647 GSH + 0.00309647 Sulfate + 0.246697 L-Arginine + 0.0841036 CTP + 0.219088 L-Glutamine + 0.179456 L-Serine + 0.00309647 TPP + 0.00309647 Cu2+ + 0.127801 L-Methionine + 0.0908319 UTP + 0.00309647 Ca2+ + 0.0472019 L-Tryptophan + 0.154519 L-Phenylalanine + 0.120677 L-Tyrosine + 0.0761465 L-Cysteine + 0.00309647 Tetrahydrofolate + 0.00309647 Cl- + 0.375389 L-Leucine + 0.017303 dATP + 0.00309647 Putrescine + 0.0792636 L-Histidine + 0.184355 L-Proline + 0.200831 L-Asparagine + 0.00309647 Co2+ + 0.352233 L-Valine + 0.211073 L-Threonine + 0.00309647 Calomide + 0.00309647 10-Formyltetrahydrofolate + 0.00309647 K+ + 0.00309647 Riboflavin + 0.0147396 dGTP + 0.00309647 Mg + 0.00309647 Spermidine + 0.241799 L-Isoleucine + 0.00309647 5-Methyltetrahydrofolate + 0.0147396 dCTP + 0.017303 TTP + 0.00309647 Siroheme + 0.0250106 Bactoprenyl diphosphate + 0.00309647 Fe2+ + 0.00309647 fe3 + 0.00309647 ACP + 0.00309647 2-Demethylmenaquinone 8 + 0.0250106 core oligosaccharide lipid A + 0.00309647 Menaquinone 8 + 0.010648 phosphatidylethanolamine dioctadecanoyl + 0.010648 Phosphatidylglycerol dioctadecanoyl + 0.00309647 Ubiquinone-8 + 0.0250106 Peptidoglycan polymer (n subunits) + 0.010648 Diisoheptadecanoylphosphatidylethanolamine + 0.010648 Dianteisoheptadecanoylphosphatidylethanolamine + 0.010648 Diisoheptadecanoylphosphatidylglycerol + 0.010648 Dianteisoheptadecanoylphosphatidylglycerol + 0.010648 Stearoylcardiolipin (B. subtilis) + 0.010648 Isoheptadecanoylcardiolipin (B. subtilis) + 0.010648 Anteisoheptadecanoylcardiolipin (B. subtilis) + Protein biosynthesis + DNA replication + RNA transcription -> 40 ADP + 39.9969 Phosphate + 0.484603 PPi + 40 H+ + 0.00309647 Dimethylbenzimidazole + 0.00309647 Cobinamide + Biomass + 0.00309647 apo-ACP + 0.0250106 Peptidoglycan polymer (n-1 subunits) | cytosol | - | - | -
Peptidoglycan subunit synthesis | Undecaprenyl-diphospho-N-acetylmuramoyl--N-acetylglucosamine-L-ala-D-glu-meso-2-6-diaminopimeloyl-D-ala-D-ala + Peptidoglycan polymer (n-1 subunits) <-> Bactoprenyl diphosphate + Peptidoglycan polymer (n subunits) | cytosol | - | AR383_RS16510 | -
isohexadecanoyl-Diacylglycerol kinase | ATP + 1,2-Diisohexadecanoyl-sn-glycerol <-> ADP + 1,2-diisohexadecanoyl-sn-glycerol 3-phosphate | cytosol | 2.7.1.107 | AR383_RS17790 and AR383_RS07865 | -
isohexadecanoyl-glycerol-3-phosphate O-acyltransferase | Glycerol-3-phosphate + fa6coa -> CoA + 1-isohexadecanoyl-sn-glycerol 3-phosphate | cytosol | 2.3.1.15 | AR383_RS14870 or (AR383_RS01535 and AR383_RS17070) | -
14-methyl-pentadecanoyl-ACP:[acyl-carrier-protein] transferase | CoA + 2 H+ + 14-methyl-pentadecanoyl-ACP <-> fa6coa + ACP | cytosol | 2.3.1.0 | AR383_RS01545 | -
[Acyl-carrier-protein] acetyltransferase | CoA + Myristoyl-ACP <-> Myristoyl-CoA + ACP | cytosol | - | AR383_RS01545 | -
myristoyl-glycerol-3-phosphate O-acyltransferase | Glycerol-3-phosphate + Myristoyl-CoA -> CoA + 1-tetradecanoyl-sn-glycerol 3-phosphate | cytosol | 2.3.1.15 | AR383_RS14870 or (AR383_RS01535 and AR383_RS17070) | -
myristoyl-1-acylglycerol-3-phosphate O-acyltransferase | H+ + Myristoyl-CoA + 1-tetradecanoyl-sn-glycerol 3-phosphate -> CoA + 1,2-ditetradecanoyl-sn-glycerol 3-phosphate | cytosol | 2.3.1.51 | AR383_RS17600 and AR383_RS17190 and AR383_RS12515 | -
stearyl-ACP:[acyl-carrier-protein] transferase | CoA + H+ + Octodecanoyl-ACP <-> strcoa + ACP | cytosol | 2.3.1.3 | AR383_RS01545 | -
stearoyl-1-acylglycerol-3-phosphate O-acyltransferase | H+ + strcoa + 1-octadecanoyl-sn-glycerol 3-phosphate -> CoA + 1,2-dioctadecanoyl-sn-glycerol 3-phosphate | cytosol | 2.3.1.51 | AR383_RS17190 and AR383_RS17600 and AR383_RS12515 | -
13-methyl-tetra-decanoyl-ACP:[acyl-carrier-protein] transferase | CoA + 2 H+ + 13-methyl-tetra-decanoyl-ACP <-> fa3coa + ACP | cytosol | 2.3.1.0 | AR383_RS01545 | -
isopentadecanoyl-glycerol-3-phosphate O-acyltransferase | Glycerol-3-phosphate + fa3coa -> CoA + 1-isopentadecanoyl-sn-glycerol 3-phosphate | cytosol | 2.3.1.15 | AR383_RS14870 or (AR383_RS01535 and AR383_RS17070) | -
isopentadecanoyl-1-acylglycerol-3-phosphate O-acyltransferase | fa3coa + 1-isopentadecanoyl-sn-glycerol 3-phosphate -> CoA + H+ + 1,2-diisopentadecanoyl-sn-glycerol 3-phosphate | cytosol | 2.3.1.51 | AR383_RS17190 and AR383_RS17600 and AR383_RS12515 | -
isopentadecanoyl-Diacylglycerol kinase | ATP + 1,2-Diisopentadecanoyl-sn-glycerol <-> ADP + 1,2-diisopentadecanoyl-sn-glycerol 3-phosphate | cytosol | 2.7.1.107 | AR383_RS17790 and AR383_RS07865 | -
isopentadecanoyl-phosphatidate cytidylyltransferase | CTP + 1,2-diisopentadecanoyl-sn-glycerol 3-phosphate <-> PPi + H+ + CDP-1,2-diisopentadecanoylglycerol | cytosol | 2.7.7.41 | AR383_RS21035 | -
isopentadecanoyl-CDPdiacylglycerol:sn-glycerol-3-phosphate 3-phosphatidyltransferase | Glycerol-3-phosphate + CDP-1,2-diisopentadecanoylglycerol <-> CMP + Diisopentadecanoylphosphatidylglycerophosphate | cytosol | 2.7.8.5 | AR383_RS03210 | -
isopentadecanoyl-Phosphatidylglycerophosphate phosphohydrolase | H2O + Diisopentadecanoylphosphatidylglycerophosphate -> Phosphate + H+ + Diisopentadecanoylphosphatidylglycerol | cytosol | 3.1.3.27 | AR383_RS06575 | -
isopentadecanoyl-CDPdiacylglycerol-serine O-phosphatidyltransferase | L-Serine + CDP-1,2-diisopentadecanoylglycerol -> CMP + 2 H+ + Diisopentadecanoylphosphatidylserine | cytosol | 2.7.8.8 | AR383_RS12965 and AR383_RS07105 | -
isopentadecanoyl-phosphatidylserine decarboxylase | 2 H+ + Diisopentadecanoylphosphatidylserine <-> CO2 + Diisopentadecanoylphosphatidylethanolamine | cytosol | 4.1.1.65 | AR383_RS15845 | -
2-methylbutanoyl-CoA:[acyl-carrier-protein] transferase | 2-Methylbutyryl-CoA + ACP <-> CoA + H+ + 2-methylbutyryl-ACP | cytosol | 2.3.1.0 | AR383_RS01545 | -
4-methyl-3-oxo-hexanoyl-ACP:malonyl-[acyl-carrier-protein] C-acyltransferase (decarboxylating) | Malonyl-acyl-carrierprotein- + 2-methylbutyryl-ACP -> CO2 + ACP + 4-methyl-3-oxo-hexanoyl-ACP | cytosol | 2.3.1.0 | AR383_RS20160 and AR383_RS01560 and AR383_RS01540 | -
2-methylpropionyl-CoA:[acyl-carrier-protein] transferase | Isobutyryl-CoA + ACP <-> CoA + H+ + isobutyryl-ACP | cytosol | 2.3.1.0 | AR383_RS01545 | -
2-methylpropionyl-ACP:malonyl-[acyl-carrier-protein] C-acyltransferase (decarboxylating) | Malonyl-acyl-carrierprotein- + isobutyryl-ACP -> CO2 + ACP + 4-methyl-3-oxo-pentanoyl-ACP | cytosol | 2.3.1.0 | AR383_RS20160 and AR383_RS01560 and AR383_RS01540 | -
14-methyl-hexa-decanoyl-ACP:[acyl-carrier-protein] transferase | CoA + 2 H+ + 14-methyl-hexa-decanoyl-ACP <-> fa12coa + ACP | cytosol | 2.3.1.0 | AR383_RS01545 | -
anteisoheptadecanoyl-1-acylglycerol-3-phosphate O-acyltransferase | fa12coa + 1-anteisoheptadecanoyl-sn-glycerol 3-phosphate -> CoA + H+ + 1,2-dianteisoheptadecanoyl-sn-glycerol 3-phosphate | cytosol | 2.3.1.51 | AR383_RS17600 and AR383_RS17190 and AR383_RS12515 | -
anteisoheptadecanoyl-Diacylglycerol kinase | ATP + 1,2-Dianteisoheptadecanoyl-sn-glycerol <-> ADP + 1,2-dianteisoheptadecanoyl-sn-glycerol 3-phosphate | cytosol | 2.7.1.107 | AR383_RS17790 and AR383_RS07865 | -
anteisoheptadecanoyl-phosphatidate cytidylyltransferase | CTP + 1,2-dianteisoheptadecanoyl-sn-glycerol 3-phosphate <-> PPi + H+ + CDP-1,2-dianteisoheptadecanoylglycerol | cytosol | 2.7.7.41 | AR383_RS21035 | -
anteisoheptadecanoyl-CDPdiacylglycerol-serine O-phosphatidyltransferase | L-Serine + CDP-1,2-dianteisoheptadecanoylglycerol -> CMP + 2 H+ + Dianteisoheptadecanoylphosphatidylserine | cytosol | 2.7.8.8 | AR383_RS07105 and AR383_RS12965 | -
anteisoheptadecanoyl-phosphatidylserine decarboxylase | 2 H+ + Dianteisoheptadecanoylphosphatidylserine <-> CO2 + Dianteisoheptadecanoylphosphatidylethanolamine | cytosol | 4.1.1.65 | AR383_RS15845 | -
anteisoheptadecanoyl-CDPdiacylglycerol:sn-glycerol-3-phosphate 3-phosphatidyltransferase | Glycerol-3-phosphate + CDP-1,2-dianteisoheptadecanoylglycerol <-> CMP + Dianteisoheptadecanoylphosphatidylglycerophosphate | cytosol | 2.7.8.5 | AR383_RS03210 | -
anteisoheptadecanoyl-Phosphatidylglycerophosphate phosphohydrolase | H2O + Dianteisoheptadecanoylphosphatidylglycerophosphate -> Phosphate + H+ + Dianteisoheptadecanoylphosphatidylglycerol | cytosol | 3.1.3.27 | AR383_RS06575 | -
anteisoheptadecanoyl-glycerol-3-phosphate O-acyltransferase | Glycerol-3-phosphate + fa12coa -> CoA + 1-anteisoheptadecanoyl-sn-glycerol 3-phosphate | cytosol | 2.3.1.15 | AR383_RS14870 or (AR383_RS01535 and AR383_RS17070) | -
12-methyl-tetra-decanoyl-ACP:[acyl-carrier-protein] transferase | CoA + 2 H+ + 12-methyl-tetra-decanoyl-ACP <-> fa4coa + ACP | cytosol | 2.3.1.0 | AR383_RS01545 | -
anteisopentadecanoyl-glycerol-3-phosphate O-acyltransferase | Glycerol-3-phosphate + fa4coa -> CoA + 1-anteisopentadecanoyl-sn-glycerol 3-phosphate | cytosol | 2.3.1.15 | AR383_RS14870 or (AR383_RS01535 and AR383_RS17070) | -
anteisopentadecanoyl-1-acylglycerol-3-phosphate O-acyltransferase | fa4coa + 1-anteisopentadecanoyl-sn-glycerol 3-phosphate -> CoA + H+ + 1,2-dianteisopentadecanoyl-sn-glycerol 3-phosphate | cytosol | 2.3.1.51 | AR383_RS17600 and AR383_RS17190 and AR383_RS12515 | -
anteisopentadecanoyl-phosphatidate cytidylyltransferase | CTP + 1,2-dianteisopentadecanoyl-sn-glycerol 3-phosphate <-> PPi + H+ + CDP-1,2-dianteisopentadecanoylglycerol | cytosol | 2.7.7.41 | AR383_RS21035 | -
anteisopentadecanoyl-CDPdiacylglycerol-serine O-phosphatidyltransferase | L-Serine + CDP-1,2-dianteisopentadecanoylglycerol -> CMP + 2 H+ + Dianteisopentadecanoylphosphatidylserine | cytosol | 2.7.8.8 | AR383_RS12965 and AR383_RS07105 | -
anteisopentadecanoyl-phosphatidylserine decarboxylase | 2 H+ + Dianteisopentadecanoylphosphatidylserine <-> CO2 + Dianteisopentadecanoylphosphatidylethanolamine | cytosol | 4.1.1.65 | AR383_RS15845 | -
anteisopentadecanoyl-CDPdiacylglycerol:sn-glycerol-3-phosphate 3-phosphatidyltransferase | Glycerol-3-phosphate + CDP-1,2-dianteisopentadecanoylglycerol <-> CMP + Dianteisopentadecanoylphosphatidylglycerophosphate | cytosol | 2.7.8.5 | AR383_RS03210 | -
anteisopentadecanoyl-Phosphatidylglycerophosphate phosphohydrolase | H2O + Dianteisopentadecanoylphosphatidylglycerophosphate -> Phosphate + H+ + Dianteisopentadecanoylphosphatidylglycerol | cytosol | 3.1.3.27 | AR383_RS06575 | -
anteisopentadecanoyl-Diacylglycerol kinase | ATP + 1,2-Dianteisopentadecanoyl-sn-glycerol <-> ADP + 1,2-dianteisopentadecanoyl-sn-glycerol 3-phosphate | cytosol | 2.7.1.107 | AR383_RS17790 and AR383_RS07865 | -
12-methyl-tridecanoyl-ACP:[acyl-carrier-protein] transferase | CoA + 2 H+ + 12-methyl-tridecanoyl-ACP <-> fa1coa + ACP | cytosol | 2.3.1.0 | AR383_RS01545 | -
isotetradecanoyl-1-acylglycerol-3-phosphate O-acyltransferase | fa1coa + 1-isotetradecanoyl-sn-glycerol 3-phosphate -> CoA + H+ + 1,2-diisotetradecanoyl-sn-glycerol 3-phosphate | cytosol | 2.3.1.51 | AR383_RS17600 and AR383_RS17190 and AR383_RS12515 | -
isotetradecanoyl-phosphatidate cytidylyltransferase | CTP + 1,2-diisotetradecanoyl-sn-glycerol 3-phosphate <-> PPi + H+ + CDP-1,2-diisotetradecanoylglycerol | cytosol | 2.7.7.41 | AR383_RS21035 | -
isotetradecanoyl-CDPdiacylglycerol-serine O-phosphatidyltransferase | L-Serine + CDP-1,2-diisotetradecanoylglycerol -> CMP + 2 H+ + Diisotetradecanoylphosphatidylserine | cytosol | 2.7.8.8 | AR383_RS07105 and AR383_RS12965 | -
isotetradecanoyl-phosphatidylserine decarboxylase | 2 H+ + Diisotetradecanoylphosphatidylserine <-> CO2 + Diisotetradecanoylphosphatidylethanolamine | cytosol | 4.1.1.65 | AR383_RS15845 | -
isotetradecanoyl-CDPdiacylglycerol:sn-glycerol-3-phosphate 3-phosphatidyltransferase | Glycerol-3-phosphate + CDP-1,2-diisotetradecanoylglycerol <-> CMP + Diisotetradecanoylphosphatidylglycerophosphate | cytosol | 2.7.8.5 | AR383_RS03210 | -
isotetradecanoyl-Phosphatidylglycerophosphate phosphohydrolase | H2O + Diisotetradecanoylphosphatidylglycerophosphate -> Phosphate + H+ + Diisotetradecanoylphosphatidylglycerol | cytosol | 3.1.3.27 | AR383_RS06575 | -
isotetradecanoyl-Diacylglycerol kinase | ATP + 1,2-Diisotetradecanoyl-sn-glycerol <-> ADP + 1,2-diisotetradecanoyl-sn-glycerol 3-phosphate | cytosol | 2.7.1.107 | AR383_RS17790 and AR383_RS07865 | -
isotetradecanoyl-glycerol-3-phosphate O-acyltransferase | Glycerol-3-phosphate + fa1coa -> CoA + 1-isotetradecanoyl-sn-glycerol 3-phosphate | cytosol | 2.3.1.15 | AR383_RS14870 or (AR383_RS01535 and AR383_RS17070) | -
15-methyl-hexa-decanoyl-ACP:[acyl-carrier-protein] transferase | CoA + 2 H+ + 15-methyl-hexa-decanoyl-ACP <-> fa11coa + ACP | cytosol | 2.3.1.0 | AR383_RS01545 | -
isoheptadecanoyl-glycerol-3-phosphate O-acyltransferase | Glycerol-3-phosphate + fa11coa -> CoA + 1-isoheptadecanoyl-sn-glycerol 3-phosphate | cytosol | 2.3.1.15 | AR383_RS14870 or (AR383_RS01535 and AR383_RS17070) | -
isoheptadecanoyl-1-acylglycerol-3-phosphate O-acyltransferase | fa11coa + 1-isoheptadecanoyl-sn-glycerol 3-phosphate -> CoA + H+ + 1,2-diisoheptadecanoyl-sn-glycerol 3-phosphate | cytosol | 2.3.1.51 | AR383_RS17190 and AR383_RS17600 and AR383_RS12515 | -
isoheptadecanoyl-Diacylglycerol kinase | ATP + 1,2-Diisoheptadecanoyl-sn-glycerol <-> ADP + 1,2-diisoheptadecanoyl-sn-glycerol 3-phosphate | cytosol | 2.7.1.107 | AR383_RS17790 and AR383_RS07865 | -
isoheptadecanoyl-phosphatidate cytidylyltransferase | CTP + 1,2-diisoheptadecanoyl-sn-glycerol 3-phosphate <-> PPi + H+ + CDP-1,2-diisoheptadecanoylglycerol | cytosol | 2.7.7.41 | AR383_RS21035 | -
isoheptadecanoyl-CDPdiacylglycerol-serine O-phosphatidyltransferase | L-Serine + CDP-1,2-diisoheptadecanoylglycerol -> CMP + 2 H+ + Diisoheptadecanoylphosphatidylserine | cytosol | 2.7.8.8 | AR383_RS12965 and AR383_RS07105 | -
isoheptadecanoyl-phosphatidylserine decarboxylase | 2 H+ + Diisoheptadecanoylphosphatidylserine <-> CO2 + Diisoheptadecanoylphosphatidylethanolamine | cytosol | 4.1.1.65 | AR383_RS15845 | -
isoheptadecanoyl-CDPdiacylglycerol:sn-glycerol-3-phosphate 3-phosphatidyltransferase | Glycerol-3-phosphate + CDP-1,2-diisoheptadecanoylglycerol <-> CMP + Diisoheptadecanoylphosphatidylglycerophosphate | cytosol | 2.7.8.5 | AR383_RS03210 | -
isoheptadecanoyl-Phosphatidylglycerophosphate phosphohydrolase | H2O + Diisoheptadecanoylphosphatidylglycerophosphate -> Phosphate + H+ + Diisoheptadecanoylphosphatidylglycerol | cytosol | 3.1.3.27 | AR383_RS06575 | -
3-methylbutanoyl-CoA:[acyl-carrier-protein] transferase | Isovaleryl-CoA + ACP <-> CoA + H+ + isovaleryl-ACP | cytosol | 2.3.1.0 | AR383_RS01545 | -
3-methylbutanoyl-ACP:malonyl-[acyl-carrier-protein] C-acyltransferase (decarboxylating) | Malonyl-acyl-carrierprotein- + isovaleryl-ACP -> CO2 + ACP + 5-methyl-3-oxo-hexanoyl-ACP | cytosol | 2.3.1.0 | AR383_RS20160 and AR383_RS01560 and AR383_RS01540 | -
5-methyl-3-oxo-hexanoyl-ACP:NADP+ oxidoreductase | NADPH + H+ + 5-methyl-3-oxo-hexanoyl-ACP <-> NADP + 5-methyl-3-hydroxy-hexanoyl-ACP | cytosol | 1.1.1.0 | AR383_RS01550 and AR383_RS02625 | -
5-methyl-3-hydroxy-hexanoyl-ACP hydro-lyase | 5-methyl-3-hydroxy-hexanoyl-ACP -> H2O + 5-methyl-trans-hex-2-enoyl-ACP | cytosol | 4.2.1.0 | - | -
5-methyl-trans-hex-2-enoyl-ACP:NADP+ oxidoreductase (A-specific) | NADPH + H+ + 5-methyl-trans-hex-2-enoyl-ACP -> NADP + 5-methyl-hexanoyl-ACP | cytosol | 1.3.1.0 | AR383_RS12325 | -
5-methyl-hexanoyl-ACP:malonyl-[acyl-carrier-protein] C-acyltransferase (decarboxylating) | Malonyl-acyl-carrierprotein- + 5-methyl-hexanoyl-ACP -> CO2 + ACP + 7-methyl-3-oxo-octanoyl-ACP | cytosol | 2.3.1.0 | AR383_RS20160 and AR383_RS01560 and AR383_RS01540 | -
7-methyl-3-oxo-octanoyl-ACP:NADP+ oxidoreductase | NADPH + H+ + 7-methyl-3-oxo-octanoyl-ACP <-> NADP + 7-methyl-3-hydroxy-octanoyl-ACP | cytosol | 1.1.1.0 | AR383_RS01550 and AR383_RS02625 | -
7-methyl-3-hydroxy-octanoyl-ACP hydro-lyase | 7-methyl-3-hydroxy-octanoyl-ACP -> H2O + 7-methyl-trans-oct-2-enoyl-ACP | cytosol | 4.2.1.0 | - | -
7-methyl-trans-oct-2-enoyl-ACP:NADP+ oxidoreductase (A-specific) | NADPH + H+ + 7-methyl-trans-oct-2-enoyl-ACP -> NADP + 7-methyl-octanoyl-ACP | cytosol | 1.3.1.0 | AR383_RS12325 | -
7-methyl-octanoyl-ACP:malonyl-[acyl-carrier-protein] C-acyltransferase (decarboxylating) | Malonyl-acyl-carrierprotein- + 7-methyl-octanoyl-ACP -> CO2 + ACP + 9-methyl-3-oxo-decanoyl-ACP | cytosol | 2.3.1.0 | AR383_RS20160 and AR383_RS01560 and AR383_RS01540 | -
9-methyl-3-oxo-decanoyl-ACP:NADP+ oxidoreductase | NADPH + H+ + 9-methyl-3-oxo-decanoyl-ACP <-> NADP + 9-methyl-3-hydroxy-decanoyl-ACP | cytosol | 1.1.1.0 | AR383_RS01550 and AR383_RS02625 | -
9-methyl-3-hydroxy-decanoyl-ACP hydro-lyase | 9-methyl-3-hydroxy-decanoyl-ACP -> H2O + 9-methyl-trans-dec-2-enoyl-ACP | cytosol | 4.2.1.0 | - | -
9-methyl-trans-dec-2-enoyl-ACP:NADP+ oxidoreductase (A-specific) | NADPH + H+ + 9-methyl-trans-dec-2-enoyl-ACP -> NADP + 9-methyl-decanoyl-ACP | cytosol | 1.3.1.0 | AR383_RS12325 | -
9-methyl-decanoyl-ACP:malonyl-[acyl-carrier-protein] C-acyltransferase (decarboxylating) | Malonyl-acyl-carrierprotein- + 9-methyl-decanoyl-ACP -> CO2 + ACP + 11-methyl-3-oxo-dodecanoyl-ACP | cytosol | 2.3.1.0 | AR383_RS20160 and AR383_RS01560 and AR383_RS01540 | -
11-methyl-3-oxo-dodecanoyl-ACP:NADP+ oxidoreductase | NADPH + H+ + 11-methyl-3-oxo-dodecanoyl-ACP <-> NADP + 11-methyl-3-hydroxy-dodecanoyl-ACP | cytosol | 1.1.1.0 | AR383_RS01550 and AR383_RS02625 | -
11-methyl-3-hydroxy-dodecanoyl-ACP hydro-lyase | 11-methyl-3-hydroxy-dodecanoyl-ACP -> H2O + 11-methyl-trans-dodec-2-enoyl-ACP | cytosol | 4.2.1.0 | - | -
11-methyl-trans-dodec-2-enoyl-ACP:NADP+ oxidoreductase (A-specific) | NADPH + H+ + 11-methyl-trans-dodec-2-enoyl-ACP -> NADP + 11-methyl-dodecanoyl-ACP | cytosol | 1.3.1.0 | AR383_RS12325 | -
11-methyl-dodecanoyl-ACP:malonyl-[acyl-carrier-protein] C-acyltransferase (decarboxylating) | Malonyl-acyl-carrierprotein- + 11-methyl-dodecanoyl-ACP -> CO2 + ACP + 13-methyl-3-oxo-tetra-decanoyl-ACP | cytosol | 2.3.1.0 | AR383_RS20160 and AR383_RS01560 and AR383_RS01540 | -
13-methyl-3-oxo-tetra-decanoyl-ACP:NADP+ oxidoreductase | NADPH + H+ + 13-methyl-3-oxo-tetra-decanoyl-ACP <-> NADP + 13-methyl-3-hydroxy-tetra-decanoyl-ACP | cytosol | 1.1.1.0 | AR383_RS01550 and AR383_RS02625 | -
13-methyl-3-hydroxy-tetra-decanoyl-ACP hydro-lyase | 13-methyl-3-hydroxy-tetra-decanoyl-ACP -> H2O + 13-methyl-trans-tetra-dec-2-enoyl-ACP | cytosol | 4.2.1.0 | - | -
13-methyl-trans-tetra-dec-2-enoyl-ACP:NADP+ oxidoreductase (A-specific) | NADPH + H+ + 13-methyl-trans-tetra-dec-2-enoyl-ACP -> NADP + 13-methyl-tetra-decanoyl-ACP | cytosol | 1.3.1.0 | AR383_RS12325 | -
13-methyl-tetra-decanoyl-ACP:malonyl-[acyl-carrier-protein] C-acyltransferase (decarboxylating) | Malonyl-acyl-carrierprotein- + 13-methyl-tetra-decanoyl-ACP -> CO2 + ACP + 15-methyl-3-oxo-hexa-decanoyl-ACP | cytosol | 2.3.1.0 | AR383_RS20160 and AR383_RS01560 and AR383_RS01540 | -
15-methyl-3-oxo-hexa-decanoyl-ACP:NADP+ oxidoreductase | NADPH + H+ + 15-methyl-3-oxo-hexa-decanoyl-ACP <-> NADP + 15-methyl-3-hydroxy-hexa-decanoyl-ACP | cytosol | 1.1.1.0 | AR383_RS01550 and AR383_RS02625 | -
15-methyl-3-hydroxy-hexa-decanoyl-ACP hydro-lyase | 15-methyl-3-hydroxy-hexa-decanoyl-ACP -> H2O + 15-methyl-trans-hexa-dec-2-enoyl-ACP | cytosol | 4.2.1.0 | - | -
15-methyl-trans-hexa-dec-2-enoyl-ACP:NADP+ oxidoreductase (A-specific) | NADPH + H+ + 15-methyl-trans-hexa-dec-2-enoyl-ACP -> NADP + 15-methyl-hexa-decanoyl-ACP | cytosol | 1.3.1.0 | AR383_RS12325 | -
4-methyl-3-oxo-pentanoyl-ACP:NADP+ oxidoreductase | NADPH + H+ + 4-methyl-3-oxo-pentanoyl-ACP <-> NADP + 4-methyl-3-hydroxy-pentanoyl-ACP | cytosol | 1.1.1.0 | AR383_RS01550 and AR383_RS02625 | -
4-methyl-3-oxo-hexanoyl-ACP:NADP+ oxidoreductase | NADPH + H+ + 4-methyl-3-oxo-hexanoyl-ACP <-> NADP + 4-methyl-3-hydroxy-hexanoyl-ACP | cytosol | 1.1.1.0 | AR383_RS01550 and AR383_RS02625 | -
4-methyl-3-hydroxy-hexanoyl-ACP hydro-lyase | 4-methyl-3-hydroxy-hexanoyl-ACP -> H2O + 4-methyl-trans-hex-2-enoyl-ACP | cytosol | 4.2.1.0 | - | -
4-methyl-trans-hex-2-enoyl-ACP:NADP+ oxidoreductase (A-specific) | NADPH + H+ + 4-methyl-trans-hex-2-enoyl-ACP -> NADP + 4-methyl-hexanoyl-ACP | cytosol | 1.3.1.0 | AR383_RS12325 | -